One subsystem of The Consensus Genome-Scale Metabolic Model of Yeast (hongzhonglu/digital_cell_course), a genome-scale metabolic model of Saccharomyces cerevisiae S288C: 12 reactions and 9 genes.

reaction | equation | compartment | EC | gene rule | PMID
ATP phosphoribosyltransferase | ATP + PRPP → 5-phosphoribosyl-ATP + diphosphate | cytoplasm | 2.4.2.17 | HIS1 [YER055C] | -
phosphoribosyl-ATP pyrophosphatase | 5-phosphoribosyl-ATP + H2O → 1-(5-phosphoribosyl)-5'-AMP + diphosphate + H+ | cytoplasm | 1.1.1.23, 3.5.4.19, 3.6.1.31 | HIS4 [YCL030C] | -
phosphoribosyl-AMP cyclohydrolase | 1-(5-phosphoribosyl)-5'-AMP + H2O → 1-(5-phospho-D-ribosyl)-5-[(5-phospho-D-ribosylamino)methylideneamino]imidazole-4-carboxamide | cytoplasm | 1.1.1.23, 3.5.4.19, 3.6.1.31 | HIS4 [YCL030C] | 7049842
1-(5-phosphoribosyl)-5-[(5-phosphoribosylamino)methylideneamino)imidazole-4-carboxamide isomerase | 1-(5-phospho-D-ribosyl)-5-[(5-phospho-D-ribosylamino)methylideneamino]imidazole-4-carboxamide → 5-[(5-phospho-1-deoxy-D-ribulos-1-ylamino)methylideneamino]-1-(5-phospho-D-ribosyl)imidazole-4-carboxamide | cytoplasm | 5.3.1.16 | HIS6 [YIL020C] | -
Imidazole-glycerol-3-phosphate synthase | 5-[(5-phospho-1-deoxy-D-ribulos-1-ylamino)methylideneamino]-1-(5-phospho-D-ribosyl)imidazole-4-carboxamide + L-glutamine → AICAR + D-erythro-1-(imidazol-4-yl)glycerol 3-phosphate + H+ + L-glutamate | cytoplasm | 2.4.2.-, 4.1.3.- | HIS7 [YBR248C] | -
imidazoleglycerol-phosphate dehydratase | D-erythro-1-(imidazol-4-yl)glycerol 3-phosphate → 3-(imidazol-4-yl)-2-oxopropyl dihydrogen phosphate + H2O | cytoplasm | 4.2.1.19 | HIS3 [YOR202W] | -
histidinol-phosphate transaminase | 3-(imidazol-4-yl)-2-oxopropyl dihydrogen phosphate + L-glutamate → 2-oxoglutarate + L-histidinol phosphate | cytoplasm | 2.6.1.9 | HIS5 [YIL116W] | -
histidinol-phosphatase | H2O + L-histidinol phosphate → L-histidinol + phosphate | cytoplasm | 3.1.3.15 | HIS2 [YFR025C] | -
histidinol dehydrogenase | H2O + L-histidinol + 2 NAD → 3 H+ + L-histidine + 2 NADH | cytoplasm | 1.1.1.23, 3.5.4.19, 3.6.1.31 | HIS4 [YCL030C] | -
hnRNP arginine N-methyltransferase | L-histidine + S-adenosyl-L-methionine → H+ + N(pros)-methyl-L-histidine + S-adenosyl-L-homocysteine | cytoplasm | 2.1.1.- | HMT1 [YBR034C] | 8647869
raffinose invertase | H2O + raffinose → D-fructose + melibiose | extracellular | - | - | 4967422
Imidazole acetaldehyde:NAD+ oxidoreductase | H2O + NAD + Imidazole-4-acetaldehyde ⇌ 2 H+ + NADH + Imidazole-4-acetate | cytoplasm | 1.2.1.3 | HFD1 [YMR110C] | -

Subsystem: Histidine metabolism